One subsystem of 888061.5 (emmamglass/ProbioticsAndWomensHealth), a genome-scale metabolic model of Desulfomicrobium orale DSM 12838: 7 reactions and 19 genes.
The model file names no subsystems; reactions are grouped by the subsystem or pathway that their identifiers have in BiGG, VMH, KEGG or MetaCyc, so a group may be only a fragment of its pathway.
The model names genes by KEGG entries, such as doa:AXF15_02480. These are probably homologs, not this organism's own genes.

1. Phenylalanine Transaminase, EC 2.6.1.1, 2.6.1.5, 2.6.1.57
   L-Glutamate + Phenylpyruvate ⇌ 2-Oxoglutarate + L-Phenylalanine  (cytosol)
   Genes: doa:AXF15_02480 or doa:AXF15_03010 or doa:AXF15_12970

2. 2-phenylacetamide amidohydrolase, EC 3.5.1.4
   2-Phenylacetamide + H2O + H+ ⇌ NH3 + PACT  (cytosol)
   Genes: lagg:B0E33_10030 or vei:Veis_0353

3. Phenylacetate-Coa Ligase, EC 6.2.1.30
   PACT + ATP + CoA → Phenylacetyl-CoA + PPi + AMP + 2 H+  (cytosol)
   Genes: dwd:DSCW_47150 or doa:AXF15_09000 or doa:AXF15_04310 or dov:DSCO28_35770 or doa:AXF15_10595 or dalk:DSCA_28400 or doa:AXF15_00690 or doa:AXF15_08725 or dba:Dbac_1405

4. phenylacetyl-CoA:quinone oxidoreductase, EC 1.17.5.1
   2 Chinone + H2O + Phenylacetyl-CoA ⇌ Phenylglyoxylyl-CoA + 2 Quinol  (cytosol)
   Genes: azi:AzCIB_2844 or doe:DENOEST_1290 or aza:AZKH_2903

5. phenylglyoxylyl-CoA hydrolase, EC 3.1.2.25
   H2O + Phenylglyoxylyl-CoA → CoA + H+ + Benzoylformate  (cytosol)
   Genes: azi:AzCIB_2844 or doe:DENOEST_1290 or aza:AZKH_2903

6. 2,3-Dehydroadipyl-Coa Hydratase, EC 4.2.1.17
   (3S)-3-Hydroxyadipyl-CoA ⇌ 5-Carboxy-2-pentenoyl-CoA + H2O  (cytosol)
   Genes: dex:HWD60_13890

7. Acetaldehyde Dehydrogenase (Acetylating), EC 1.2.1.10
   NAD + CoA + Acetaldehyde ⇌ NADH + Acetyl-CoA + H+  (cytosol)
   Genes: doa:AXF15_07760

Subsystem: Phenylalanine metabolism